Organism: Mus musculus
Category: Metabolic
Propagated by homology from PW016441

Description:
Phosphatidylethanolamines (PE) are a class of phospholipids that incorporate a phosphoric acid headgroup into a diacylglycerol backbone. They are the second most abundant phospholipid in eukaryotic cell membranes, and contrary to phosphatidylcholine, it is concentrated with phosphatidylserine in the cell membrane's inner leaflet. In the visualization, all enzymes that are dark green in colour are membrane-localized. The first pathway synthesizes phosphatidylethanolamine from ethanolamine via the Kennedy pathway. First, the cytosol-localized enzyme choline/ethanolamine kinase catalyzes the conversion of choline into phosphocholine. Second, choline-phosphate cytidylyltransferase, localized to the endoplasmic reticulum membrane, catalyzes the conversion of phosphocholine to CDP-choline. Last, choline/ethanolaminephosphotransferase catalyzes phosphatidylcholine biosynthesis from CDP-choline. It requires either magnesium or manganese ions as cofactors. Phosphatidylethanolamine is also synthesized from phosphatidylserine at the mitochondrial inner membrane by phosphatidylserine decarboxylase. Phosphatidylserine, itself, is synthesized using a base-exchange reaction with phosphatidylcholine. This reaction is catalyzed by phosphatidylserine synthase which is located in the endoplasmic reticulum membrane.

Reactions and transport:
1. Ethanolamine + Adenosine triphosphate => Adenosine diphosphate + Hydrogen Ion + O-Phosphoethanolamine; catalysed by Choline kinase alpha (Chka); EC 2.7.1.82
2. Cytidine triphosphate + O-Phosphoethanolamine => CDP-Ethanolamine + Pyrophosphate; catalysed by Ethanolamine-phosphate cytidylyltransferase (Pcyt2); EC 2.7.7.14
3. CDP-Ethanolamine + DG(20:4(5Z,8Z,11Z,14Z)/22:1(13Z)/0:0) => Cytidine monophosphate + PE(20:4(5Z,8Z,11Z,14Z)/22:1(13Z)); catalysed by Choline/ethanolaminephosphotransferase 1 (Cept1)
4. Transport: PE(20:4(5Z,8Z,11Z,14Z)/22:1(13Z)) [Endoplasmic Reticulum Membrane] => PE(20:4(5Z,8Z,11Z,14Z)/22:1(13Z)) [Mitochondrial Inner Membrane]
5. PC(20:4(5Z,8Z,11Z,14Z)/22:1(13Z)) + L-Serine => PS(20:4(5Z,8Z,11Z,14Z)/22:1(13Z)) + Choline; catalysed by Phosphatidylserine synthase 1 (Ptdss1); EC 2.7.8.-
6. Transport: PS(20:4(5Z,8Z,11Z,14Z)/22:1(13Z)) [Endoplasmic Reticulum Membrane] => PS(20:4(5Z,8Z,11Z,14Z)/22:1(13Z)) [Mitochondrial Inner Membrane]
7. PS(20:4(5Z,8Z,11Z,14Z)/22:1(13Z)) => PE(20:4(5Z,8Z,11Z,14Z)/22:1(13Z)) + Carbon dioxide; catalysed by Phosphatidylserine decarboxylase proenzyme, mitochondrial (Pisd)

Linked pathways:
Phosphatidylcholine Biosynthesis via PC(20:4(5Z,8Z,11Z,14Z)/22:1(13Z))

Proteins:
Phosphatidylserine synthase 1 (Ptdss1, Q99LH2); Ethanolamine-phosphate cytidylyltransferase (Pcyt2, Q922E4); Choline kinase alpha (Chka, O54804); Choline/ethanolaminephosphotransferase 1 (Cept1, Q8BGS7); Phosphatidylserine decarboxylase proenzyme, mitochondrial (Pisd, Q8BSF4)

Metabolites:
Adenosine diphosphate; Adenosine triphosphate; CDP-Ethanolamine; Carbon dioxide; Choline; Cytidine monophosphate; Cytidine triphosphate; DG(20:4(5Z,8Z,11Z,14Z)/22:1(13Z)/0:0); Ethanolamine; Hydrogen Ion; L-Serine; O-Phosphoethanolamine; PC(20:4(5Z,8Z,11Z,14Z)/22:1(13Z)); PE(20:4(5Z,8Z,11Z,14Z)/22:1(13Z)); PS(20:4(5Z,8Z,11Z,14Z)/22:1(13Z)); Pyrophosphate

Pathway: Phosphatidylethanolamine Biosynthesis PE(20:4(5Z,8Z,11Z,14Z)/22:1(13Z)) (SMP0071646, PW072662)